Lactobacillus parabrevis ATCC 53295 (Tjmoutinho/Lactobacillus): Galactose metabolism
Organism: Levilactobacillus parabrevis ATCC 53295
9 reactions and 7 genes.
The model file names no subsystems; reactions are grouped by the subsystem or pathway that their identifiers have in BiGG, VMH, KEGG or MetaCyc, so a group may be only a fragment of its pathway.

1. UDPglucose 4-epimerase (rxn00214_c), EC 5.1.3.2
   UDP-glucose <=> UDP-galactose  (cytosol)
   Genes: 1267003_._4_._peg_._1049

2. UTP:alpha-D-galactose-1-phosphate uridylyltransferase (rxn00355_c), EC 2.7.7.10
   UTP + D-Galactose 1-phosphate <=> PPi + UDP-galactose  (cytosol)
   Genes: 1267003_._4_._peg_._1048

3. sucrose glucohydrolase (rxn00575_c), EC 3.2.1.10, 3.2.1.20, 3.2.1.48
   H2O + Sucrose => D-Glucose + D-Fructose  (cytosol)
   Genes: 1267003_._4_._peg_._1343

4. D-Galactose 6-phosphate ketol-isomerase (rxn02318_c), EC 5.3.1.26
   6-Phospho-D-galactose <=> D-Tagatose 6-phosphate  (cytosol)
   Genes: 1267003_._4_._peg_._909

5. UTP:D-Tagatose 6-phosphate 1-phosphotransferase (rxn02316_c), EC 2.7.1.11
   UTP + D-Tagatose 6-phosphate <=> UDP + H+ + D-Tagatose 1,6-biphosphate  (cytosol)
   Genes: 1267003_._4_._peg_._1146 or 1267003_._4_._peg_._467

6. CTP:D-Tagatose 6-phosphate 1-phosphotransferase (rxn02315_c), EC 2.7.1.11
   CTP + D-Tagatose 6-phosphate <=> H+ + CDP + D-Tagatose 1,6-biphosphate  (cytosol)
   Genes: 1267003_._4_._peg_._1146 or 1267003_._4_._peg_._467

7. ATP:D-tagatose-6-phosphate 1-phosphotransferase (rxn02314_c), EC 2.7.1.11, 2.7.1.144, 2.7.1.56
   ATP + D-Tagatose 6-phosphate <=> ADP + H+ + D-Tagatose 1,6-biphosphate  (cytosol)
   Genes: (1267003_._4_._peg_._1146 or 1267003_._4_._peg_._467) or 1267003_._4_._peg_._1050

8. ITP:D-Tagatose 6-phosphate 1-phosphotransferase (rxn02317_c), EC 2.7.1.11
   ITP + D-Tagatose 6-phosphate <=> H+ + IDP + D-Tagatose 1,6-biphosphate  (cytosol)
   Genes: 1267003_._4_._peg_._1146 or 1267003_._4_._peg_._467

9. ATP:D-galactose 1-phosphotransferase (rxn00808_c), EC 2.7.1.6
   ATP + Galactose <=> ADP + H+ + D-Galactose 1-phosphate  (cytosol)
   Genes: 1267003_._4_._peg_._1050

Genes: 1267003_._4_._peg_._1146, 1267003_._4_._peg_._467, 1267003_._4_._peg_._1050, 1267003_._4_._peg_._1049, 1267003_._4_._peg_._1343, 1267003_._4_._peg_._909, 1267003_._4_._peg_._1048